Arginine and proline metabolism - Pseudomonas aeruginosa UCBPP-PA14
KEGG pathway pau00330
Organism: Pseudomonas aeruginosa UCBPP-PA14 (Prokaryotes > Bacteria > other Gammaproteobacteria > Pseudomonas)
The steps and any description are KEGG's general ones. This genome's genes are matched to them by orthology.
Class: Metabolism > Amino acid metabolism

[Arginine succinyltransferase pathway, arginine => glutamate (module M00879, complete in this genome)]
Step 1: L-Arginine => N2-Succinyl-L-arginine. Succinyl-CoA + L-Arginine <=> CoA + N2-Succinyl-L-arginine (R00832, EC 2.3.1.109). Catalysed by arginine N-succinyltransferase: aruG (PA14_52690), aruF (PA14_52700).
Step 2: N2-Succinyl-L-arginine => N2-Succinyl-L-ornithine. N2-Succinyl-L-arginine + 2 H2O <=> N2-Succinyl-L-ornithine + CO2 + 2 Ammonia (R04189, EC 3.5.3.23). Catalysed by succinylarginine dihydrolase: aruB (PA14_52660).
Step 3: N2-Succinyl-L-ornithine => N-Succinyl-L-glutamate 5-semialdehyde. N2-Succinyl-L-ornithine + 2-Oxoglutarate <=> N-Succinyl-L-glutamate 5-semialdehyde + L-Glutamate (R04217, EC 2.6.1.81). Catalysed by succinylornithine aminotransferase: aruC (PA14_52720).
Step 4: N-Succinyl-L-glutamate 5-semialdehyde => N-Succinyl-L-glutamate. N-Succinyl-L-glutamate 5-semialdehyde + NAD+ + H2O <=> N-Succinyl-L-glutamate + NADH + H+ (R05049, EC 1.2.1.71). Catalysed by succinylglutamic semialdehyde dehydrogenase: aruD (PA14_52670).
Step 5: N-Succinyl-L-glutamate => L-Glutamate. N-Succinyl-L-glutamate + H2O <=> L-Glutamate + Succinate (R00411, EC 3.5.1.96). Catalysed by succinylglutamate desuccinylase: aruE (PA14_52630).

[Proline biosynthesis, glutamate => proline (module M00015, complete in this genome)]
Step 1: L-Glutamate => L-Glutamyl 5-phosphate. ATP + L-Glutamate <=> ADP + L-Glutamyl 5-phosphate (R00239, EC 2.7.2.11). Catalysed by glutamate 5-kinase: proB (PA14_60420).
Step 2: L-Glutamyl 5-phosphate => L-Glutamate 5-semialdehyde. L-Glutamate 5-semialdehyde + Orthophosphate + NADP+ <=> L-Glutamyl 5-phosphate + NADPH + H+ (R03313, EC 1.2.1.41). Catalysed by glutamate-5-semialdehyde dehydrogenase: proA (PA14_12010).
Step 3: L-Glutamate 5-semialdehyde <=> (S)-1-Pyrroline-5-carboxylate. L-Glutamate 5-semialdehyde <=> (S)-1-Pyrroline-5-carboxylate + H2O (R03314). Non-enzymatic.
Step 4: (S)-1-Pyrroline-5-carboxylate <=> L-Proline. L-Proline + NADP+ <=> (S)-1-Pyrroline-5-carboxylate + NADPH + H+ (R01251, EC 1.5.1.2). Catalysed by pyrroline-5-carboxylate reductase: proC (PA14_05150).

[GABA biosynthesis, eukaryotes, putrescine => GABA (module M00135, complete in this genome)]
Step 1: Putrescine => N-Acetylputrescine. Reaction R01156. No gene is listed for this step.
Step 2: N-Acetylputrescine => N4-Acetylaminobutanal. N-Acetylputrescine + H2O + Oxygen <=> N4-Acetylaminobutanal + Ammonia + Hydrogen peroxide (R04025, EC 1.4.3.4). Catalysed by monoamine oxidase: PA14_05480.
Step 3: N4-Acetylaminobutanal => 4-Acetamidobutanoate. N4-Acetylaminobutanal + NAD+ + H2O <=> 4-Acetamidobutanoate + NADH + H+ (R05050, EC 1.2.1.3). Catalysed by aldehyde dehydrogenase (NAD+): pchA (PA14_64740).
Step 4: 4-Acetamidobutanoate => 4-Aminobutanoate. Reaction R01987. No gene is listed for this step.

[Proline degradation, proline => glutamate (module M00970, complete in this genome)]
Step 1: L-Proline => (S)-1-Pyrroline-5-carboxylate. L-Proline + Quinone <=> (S)-1-Pyrroline-5-carboxylate + Hydroquinone (R01253, EC 1.5.5.2). Catalysed by RHH-type transcriptional regulator, proline utilization regulon repressor / proline dehydrogenase / delta 1-pyrroline-5-carboxylate dehydrogenase: putA (PA14_54170).
Step 2: (S)-1-Pyrroline-5-carboxylate <=> L-Glutamate 5-semialdehyde. L-Glutamate 5-semialdehyde <=> (S)-1-Pyrroline-5-carboxylate + H2O (R03314). Non-enzymatic.
Step 3: L-Glutamate 5-semialdehyde => L-Glutamate. L-Glutamate 5-semialdehyde + NADP+ + H2O <=> L-Glutamate + NADPH + H+ (R13148, EC 1.2.1.88). Catalysed by RHH-type transcriptional regulator, proline utilization regulon repressor / proline dehydrogenase / delta 1-pyrroline-5-carboxylate dehydrogenase: putA.

[Polyamine biosynthesis, arginine => agmatine => putrescine => spermidine (module M00133, partly present)]
Step 1: L-Arginine => Agmatine. L-Arginine <=> Agmatine + CO2 (R00566, EC 4.1.1.19). Catalysed by arginine decarboxylase: adi (PA14_41020); arginine decarboxylase: speA (PA14_63990).
Step 2: Agmatine => Putrescine. Reaction R01157. No gene is listed for this step.
Step 3: New starting compound: S-Adenosyl-L-methionine => S-Adenosylmethioninamine. S-Adenosyl-L-methionine + H+ <=> S-Adenosylmethioninamine + CO2 (R00178, EC 4.1.1.50). Catalysed by S-adenosylmethionine decarboxylase: PA14_63110, speD (PA14_08390).
Step 4: S-Adenosylmethioninamine + Putrescine => Spermidine. S-Adenosylmethioninamine + Putrescine <=> 5'-Methylthioadenosine + Spermidine (R01920, EC 2.5.1.16). Catalysed by spermidine synthase: PA14_63120, speE (PA14_42690).

[GABA biosynthesis, prokaryotes, putrescine => GABA (module M00136, partly present)]
Step 1: Putrescine => gamma-L-Glutamylputrescine. Reaction R07414. No gene is listed for this step.
Step 2: gamma-L-Glutamylputrescine => gamma-Glutamyl-gamma-aminobutyraldehyde. gamma-L-Glutamylputrescine + H2O + Oxygen <=> gamma-Glutamyl-gamma-aminobutyraldehyde + Ammonia + Hydrogen peroxide (R07415, EC 1.4.3.-). Catalysed by gamma-glutamylputrescine oxidase: ordL (PA14_28180), PA14_34680, PA14_44260, PA14_70100.
Step 3: gamma-Glutamyl-gamma-aminobutyraldehyde => 4-(L-gamma-Glutamylamino)butanoate. gamma-Glutamyl-gamma-aminobutyraldehyde + NAD+ + H2O <=> 4-(L-gamma-Glutamylamino)butanoate + NADH + H+ (R07417, EC 1.2.1.99). Catalysed by 4-(gamma-glutamylamino)butanal dehydrogenase: aldH (PA14_09710), aldH (PA14_02680). Alternatively: gamma-Glutamyl-gamma-aminobutyraldehyde + NADP+ + H2O <=> 4-(L-gamma-Glutamylamino)butanoate + NADPH + H+ (R07418, EC 1.2.1.99). Catalysed by 4-(gamma-glutamylamino)butanal dehydrogenase: aldH.
Step 4: 4-(L-gamma-Glutamylamino)butanoate => 4-Aminobutanoate. Reaction R07419. No gene is listed for this step.

[Further reactions]
  (S)-1-Pyrroline-5-carboxylate <=> L-Proline. L-Proline + NAD+ <=> (S)-1-Pyrroline-5-carboxylate + NADH + H+ (R01248, EC 1.5.1.2). Catalysed by pyrroline-5-carboxylate reductase: proC.
  L-Ornithine => Putrescine. L-Ornithine <=> Putrescine + CO2 (R00670, EC 4.1.1.17). Catalysed by ornithine decarboxylase: speC (PA14_58630).
  4-Guanidinobutanamide => 4-Guanidinobutanoate. 4-Guanidinobutanamide + H2O <=> 4-Guanidinobutanoate + Ammonia (R03180, EC 3.5.1.4). Catalysed by amidase: PA14_56450, PA14_55200, amiE (PA14_20560), PA14_10040.
  4-Guanidinobutanoate <=> 4-Aminobutanoate. 4-Guanidinobutanoate + H2O <=> 4-Aminobutanoate + Urea (R01990, EC 3.5.3.7). Catalysed by guanidinobutyrase: gbuA (PA14_46070).
  L-Arginine => 5-Guanidino-2-oxopentanoate. L-Arginine + Pyruvate <=> 5-Guanidino-2-oxopentanoate + L-Alanine (R08197, EC 2.6.1.84). Catalysed by arginine:pyruvate transaminase: aspC (PA14_65770).
  5-Guanidino-2-oxopentanoate => 4-Guanidinobutanal. 5-Guanidino-2-oxopentanoate <=> 4-Guanidinobutanal + CO2 (R03178, EC 4.1.1.75). Catalysed by 5-guanidino-2-oxopentanoate decarboxylase: PA14_65795.
  4-Guanidinobutanal => 4-Guanidinobutanoate. 4-Guanidinobutanal + NAD+ + H2O <=> 4-Guanidinobutanoate + NADH + H+ (R03177, EC 1.2.1.54). Catalysed by 4-guanidinobutyraldehyde dehydrogenase / NAD-dependent aldehyde dehydrogenase: aldH (PA14_70140).
  Agmatine => N-Carbamoylputrescine. Agmatine + H2O <=> N-Carbamoylputrescine + Ammonia (R01416, EC 3.5.3.12). Catalysed by agmatine deiminase: aguA (PA14_03810), PA14_48490, PA14_48450.
  N-Carbamoylputrescine => Putrescine. N-Carbamoylputrescine + H2O <=> Putrescine + CO2 + Ammonia (R01152, EC 3.5.1.53). Catalysed by N-carbamoylputrescine amidase: aguB (PA14_03830), PA14_48470.
  4-Aminobutyraldehyde => 4-Aminobutanoate. 4-Aminobutyraldehyde + NADP+ + H2O <=> 4-Aminobutanoate + NADPH + H+ (R01986, EC 1.2.1.3). Catalysed by aldehyde dehydrogenase (NAD+): pchA.
  4-Aminobutyraldehyde => 4-Aminobutanoate. 4-Aminobutyraldehyde + NAD+ + H2O <=> 4-Aminobutanoate + NADH + H+ (R02549, EC 1.2.1.19, 1.2.1.3, 1.2.1.-). Catalysed by aldehyde dehydrogenase (NAD+): pchA; aminobutyraldehyde dehydrogenase: PA14_35880; 4-guanidinobutyraldehyde dehydrogenase / NAD-dependent aldehyde dehydrogenase: aldH.
  Putrescine => N-Acetylputrescine. Acetyl-CoA + Putrescine <=> CoA + N-Acetylputrescine (R01154, EC 2.3.1.57). Catalysed by diamine N-acetyltransferase: PA14_10740.
  Putrescine => 4-Aminobutyraldehyde. Putrescine + Pyruvate <=> 4-Aminobutyraldehyde + L-Alanine (R08714, EC 2.6.1.113). Catalysed by putrescine---pyruvate transaminase: spuC (PA14_03900), PA14_02700.
  Spermidine => 4-Aminobutyraldehyde. Spermidine + Oxygen + H2O <=> 1,3-Diaminopropane + 4-Aminobutyraldehyde + Hydrogen peroxide (R01914, EC 1.5.99.6). Catalysed by spermidine dehydrogenase: PA14_16360.
  Spermidine => 4-Aminobutyraldehyde. Spermidine + Acceptor + H2O <=> 1,3-Diaminopropane + 4-Aminobutyraldehyde + Reduced acceptor (R01915, EC 1.5.99.6). Catalysed by spermidine dehydrogenase: PA14_16360.
  Creatinine => N-Methylhydantoin. Creatinine + H2O <=> N-Methylhydantoin + Ammonia (R02922, EC 3.5.4.21). Catalysed by cytosine/creatinine deaminase: codA (PA14_05690).
  L-Glutamate 5-semialdehyde => L-Glutamate. L-Glutamate 5-semialdehyde + NAD+ + H2O <=> L-Glutamate + NADH + H+ (R00245, EC 1.2.1.88). Catalysed by RHH-type transcriptional regulator, proline utilization regulon repressor / proline dehydrogenase / delta 1-pyrroline-5-carboxylate dehydrogenase: putA.
  (S)-1-Pyrroline-5-carboxylate => L-Glutamate. (S)-1-Pyrroline-5-carboxylate + NAD+ + 2 H2O <=> L-Glutamate + NADH + H+ (R00707, EC 1.2.1.88). Catalysed by RHH-type transcriptional regulator, proline utilization regulon repressor / proline dehydrogenase / delta 1-pyrroline-5-carboxylate dehydrogenase: putA.
  L-1-Pyrroline-3-hydroxy-5-carboxylate => Hydroxyproline. Hydroxyproline + NAD+ <=> L-1-Pyrroline-3-hydroxy-5-carboxylate + NADH + H+ (R03291, EC 1.5.1.2). Catalysed by pyrroline-5-carboxylate reductase: proC.
  L-1-Pyrroline-3-hydroxy-5-carboxylate => Hydroxyproline. Hydroxyproline + NADP+ <=> L-1-Pyrroline-3-hydroxy-5-carboxylate + NADPH + H+ (R03293, EC 1.5.1.2). Catalysed by pyrroline-5-carboxylate reductase: proC.
  L-4-Hydroxyglutamate semialdehyde => L-erythro-4-Hydroxyglutamate. L-erythro-4-Hydroxyglutamate + NADH + H+ <=> L-4-Hydroxyglutamate semialdehyde + NAD+ + H2O (R05051, EC 1.2.1.88). Catalysed by RHH-type transcriptional regulator, proline utilization regulon repressor / proline dehydrogenase / delta 1-pyrroline-5-carboxylate dehydrogenase: putA.
  L-erythro-4-Hydroxyglutamate => (4R)-4-Hydroxy-2-oxoglutarate. L-erythro-4-Hydroxyglutamate + 2-Oxoglutarate <=> (4R)-4-Hydroxy-2-oxoglutarate + L-Glutamate (R05052, EC 2.6.1.1). Catalysed by aspartate aminotransferase: phhC (PA14_53010).
  L-1-Pyrroline-3-hydroxy-5-carboxylate => L-erythro-4-Hydroxyglutamate. L-1-Pyrroline-3-hydroxy-5-carboxylate + NAD+ + 2 H2O <=> L-erythro-4-Hydroxyglutamate + NADH + H+ (R04444, EC 1.2.1.88). Catalysed by RHH-type transcriptional regulator, proline utilization regulon repressor / proline dehydrogenase / delta 1-pyrroline-5-carboxylate dehydrogenase: putA.
  L-1-Pyrroline-3-hydroxy-5-carboxylate => L-erythro-4-Hydroxyglutamate. L-1-Pyrroline-3-hydroxy-5-carboxylate + NADP+ + 2 H2O <=> L-erythro-4-Hydroxyglutamate + NADPH + H+ (R04445, EC 1.2.1.88). Catalysed by RHH-type transcriptional regulator, proline utilization regulon repressor / proline dehydrogenase / delta 1-pyrroline-5-carboxylate dehydrogenase: putA.
  Peptide => L-Proline. Peptide + H2O <=> L-Proline + Peptide (R00135, EC 3.4.11.5). Catalysed by proline iminopeptidase: pap (PA14_67110).
  trans-3-Hydroxy-L-proline => 1-Pyrroline-2-carboxylate. trans-3-Hydroxy-L-proline <=> 1-Pyrroline-2-carboxylate + H2O (R04374, EC 4.2.1.77). Catalysed by trans-L-3-hydroxyproline dehydratase: PA14_47970.
  cis-3-Hydroxy-L-proline => 1-Pyrroline-2-carboxylate. cis-3-Hydroxy-L-proline <=> 1-Pyrroline-2-carboxylate + H2O (R11625, EC 4.2.1.171). Catalysed by cis-L-3-hydroxyproline dehydratase: PA14_47930.

[Modules complete in this genome]
  GABA biosynthesis, eukaryotes, putrescine => GABA (M00135)
  Proline biosynthesis, glutamate => proline (M00015)
  Arginine succinyltransferase pathway, arginine => glutamate (M00879)
  Proline degradation, proline => glutamate (M00970)
